Pyrimidine Conversions in an organism or community that the file does not name
Subsystem of 2016_01_18_meoh_models (marichards/methanococcus), a genome-scale metabolic model of an organism or community that the file does not name. It holds 9 reactions and 7 genes.

1. P1,P4-Bis(5'-nucleosyl)-tetraphosphate nucleotidohydrolase, EC 3.6.1.17
   H2O + UppppU → UMP + UTP  (cytosol)
   Genes: mmp0331

2. UTP:ammonia ligase(ADP-forming), EC 6.3.4.2
   ATP + NH3 + UTP ⇌ 2 H+ + Phosphate + ADP + CTP  (cytosol)
   Genes: mmp0893

3. UTP:ammonia ligase(ADP-forming), EC 6.3.4.2
   H2O + ATP + L-Glutamine + UTP → 2 H+ + Phosphate + ADP + CTP + L-Glutamate  (cytosol)
   Genes: mmp0893

4. ATP:CMP phosphotransferase, EC 2.7.4.14
   ATP + dCMP ⇌ ADP + dCDP  (cytosol)
   Genes: mmp0626

5. ATP:CMP phosphotransferase, EC 2.7.4.14
   ATP + CMP ⇌ ADP + CDP  (cytosol)
   Genes: mmp0626

6. 5-Methylcytosine aminohydrolase, EC 3.5.4.1
   H+ + H2O + 5-Methylcytosine → NH3 + Thymine  (cytosol)
   Genes: mmp0869

7. ITP:cytidine 5'-phosphotransferase, EC 2.7.1.48
   ITP + Cytidine ⇌ CMP + IDP  (cytosol)
   Genes: mmp0626

8. 5,10-Methylenetetrahydromethanopterin dUMP C-methyltransferase
   dUMP + 5,10-Methylenetetrahydromethanopterin ⇌ dTMP + 7,8-Dihydromethanopterin  (cytosol)
   Genes: mmp1379 and mmp0986

9. ATP:dTMP phosphotransferase, EC 2.7.4.12, 2.7.4.9
   ATP + dTMP ⇌ ADP + dTDP  (cytosol)
   Genes: mmp1034

Genes: mmp0331, mmp0626, mmp0893, mmp1034, mmp0869, mmp1379, mmp0986